Nucleotide salvage pathway in Escherichia coli PA25
Subsystem of AGORA2 Escherichia coli PA25, a genome-scale metabolic model of Escherichia coli PA25, version 2.01. It holds 4 reactions and 4 genes.

- Adenine + 5-Phospho-alpha-D-ribose 1-diphosphate → AMP + Diphosphate in the cytosol. Adenine Phosphoribosyltransferase (EC 2.4.2.7, 2.4.2.8), encoded by ECPA25_RS23385.
- Guanine + 5-Phospho-alpha-D-ribose 1-diphosphate → GMP + Diphosphate in the cytosol. Guanine Phosphoribosyltransferase (EC 2.4.2.22, 2.4.2.7, 2.4.2.8), encoded by ECPA25_RS00375 or ECPA25_RS24570.
- Hypoxanthine + 5-Phospho-alpha-D-ribose 1-diphosphate → IMP + Diphosphate in the cytosol. Hypoxanthine Phosphoribosyltransferase (Hypoxanthine) (EC 2.4.2.8), encoded by ECPA25_RS00375.
- 5-Phospho-alpha-D-ribose 1-diphosphate + uracil → Diphosphate + UMP in the cytosol. uracil phosphoribosyltransferase (EC 2.4.2.9), encoded by ECPA25_RS10525 and unknown gene.